AGORA2 Staphylococcus aureus M1510, a genome-scale metabolic model of Staphylococcus aureus M1510: subsystems with one or two reactions

- 1-Hydroxy-2-naphthoate + 2 proton + Nicotinamide adenine dinucleotide - reduced + O2 → 1,2-Naphthalenediol + Carbon dioxide + Water + Nicotinamide adenine dinucleotide in the cytosol. Salicylate hydroxylase (EC 1.14.13.1), encoded by WWS_RS15670.
- proton + Nicotinamide adenine dinucleotide - reduced + O2 + Salicylic acid, o-Hydroxybenzoic acid → Catechol + Carbon dioxide + Water + Nicotinamide adenine dinucleotide in the cytosol. salicylate,NADH:oxygen oxidoreductase (1-hydroxylating, decarboxylating) (EC 1.14.13.1), encoded by WWS_RS15670.
Subsystem: Polycyclic aromatic hydrocarbon degradation

- 2-Hydroxymuconate ⇌ 4-Oxalocrotonate in the cytosol. 4-oxalocrotonate tautomerase (EC 5.3.2.6), encoded by WWS_RS10600.
Subsystem: Benzoate degradation

- Water + O-Phospho-4-hydroxy-L-threonine → 4-Hydroxy-L-threonine + hydrogenphosphate in the cytosol. 4-Hydroxy-L-threonine synthase (EC 4.2.3.1), encoded by WWS_RS10440.
- Glyceraldehyde 3-phosphate + L-glutamine + D-ribulose 5-phosphate(2-) → L-glutamate + 3 Water + proton + hydrogenphosphate + Pyridoxal 5-phosphate in the cytosol. Pyridoxine biosynthesis glutamine amidotransferase (EC 2.4.2.-), encoded by WWS_RS06410 or WWS_RS06405.
Subsystem: Vitamin B6 metabolism

- 4-nitrophenyl phosphate(2-) + Water → proton + hydrogenphosphate + 4-Hydroxynitrobenzene, p-Nitrophenol in the cytosol. 4-Nitrophenyl phosphate phosphohydrolase (EC 3.1.3.1, 3.1.3.2, 3.1.3.41), encoded by WWS_RS17245.
- Benzamide + Water → benzoate + Ammonium in the cytosol. Acylamide aminohydrolase (EC 3.5.1.4), encoded by WWS_RS14320.
Subsystem: Aminobenzoate degradation

- formaldehyde + D-ribulose 5-phosphate(2-) ⇌ D-arabino-6-Phospho-hex-3-ulose in the cytosol. D-arabino-3-Hexulose 6-phosphate formaldehyde-lyase (EC 4.1.2.43), encoded by WWS_RS06655.
- D-arabino-6-Phospho-hex-3-ulose ⇌ D-Fructose 6-phosphate in the cytosol. 6-phospho-3-hexuloisomerase (EC 5.3.1.27), encoded by WWS_RS06660.
Subsystem: Methane metabolism

- 4 proton [cytosol] + 0.5 O2 [cytosol] + Ubiquinol-8 [cytosol] → Water [cytosol] + 4 proton [extracellular space] + Ubiquinone-8 [cytosol]. Cytochrome Cbb3 oxidase (Ubiquinol) (EC 1.10.3.10), encoded by 1169277.3.920_10.peg or 1169277.3.921_9.peg or 1169277.3.922_11.peg or 1169277.3.923_12.peg.
- Water + Diphosphate → proton + 2 hydrogenphosphate in the cytosol. Inorganic Diphosphatase (EC 3.6.1.1), encoded by WWS_RS13770.
Subsystem: Oxidative phosphorylation

- L-Glutamyl-tRNA(Glu) + proton + Nicotinamide adenine dinucleotide phosphate - reduced → L-Glutamate 1-semialdehyde + Nicotinamide adenine dinucleotide phosphate + tRNA (Glu) in the cytosol. glutamyl-tRNA reductase (EC 1.2.1.70), encoded by WWS_RS12385.
- ATP + L-glutamate + tRNA (Glu) → AMP + L-Glutamyl-tRNA(Glu) + Diphosphate in the cytosol. Glutamyl-tRNA synthetase (EC 6.1.1.17), encoded by WWS_RS06450.
Subsystem: tRNA Charging

- Carbon dioxide + Water ⇌ proton + Bicarbonate in the cytosol. Carboxylic Acid Dissociation (EC 4.2.1.1), no gene assigned.
Subsystem: Miscellaneous

- Water + selenomethionine ⇌ 2-Oxobutanoate + Methaneselenol + Ammonium in the cytosol. Cystathionine Gamma-Lyase (EC 4.4.1.1), encoded by 1169277.3.381.peg.
Subsystem: Selenoamino acid metabolism

- Water + Isochorismate → 2,3-Dihydro-2,3-dihydroxybenzoate + Pyruvate in the cytosol. isochorismatase (EC 3.3.2.1), encoded by WWS_RS17335.
Subsystem: Biosynthesis of siderophore group nonribosomal peptides

- Nicotinamide adenine dinucleotide - reduced + 2 Nitric oxide + 2 O2 → proton + Nicotinamide adenine dinucleotide + 2 Nitrate in the cytosol. nitric oxide dioxygenase (EC 1.14.12.17), encoded by 1169277.3.185_88.peg.
- Nicotinamide adenine dinucleotide phosphate - reduced + 2 Nitric oxide + 2 O2 → proton + Nicotinamide adenine dinucleotide phosphate + 2 Nitrate in the cytosol. nitric oxide dioxygenase (EC 1.14.12.17), encoded by 1169277.3.185_88.peg.
Subsystem: Nitrogen metabolism

- ATP + Lipoate ⇌ lipoyl-AMP(1-) + Diphosphate in the cytosol. RE1944 (EC 2.3.1.65), encoded by WWS_RS08635 or WWS_RS05505.
Subsystem: Lipoate metabolism

- 5 proton + 3 Nicotinamide adenine dinucleotide phosphate - reduced + Sulfite → 3 Water + Hydrogen sulfide + 3 Nicotinamide adenine dinucleotide phosphate in the cytosol. sulfite reductase (NADPH2) (EC 1.8.1.2), encoded by 1169277.3.2609_15.peg.
- proton + Nicotinamide adenine dinucleotide phosphate - reduced + Oxidized thioredoxin ⇌ Nicotinamide adenine dinucleotide phosphate + Reduced thioredoxin in the cytosol. Thioredoxin reductase (EC 1.8.1.9), encoded by WWS_RS16000 or WWS_RS11160 or WWS_RS07680.
Subsystem: Sulfur metabolism

- Water + Peptide-L-methionine + Oxidized thioredoxin ⇌ Peptide-L-methionine (R)-S-oxide + Reduced thioredoxin in the cytosol. Peptide-methionine thioredoxin-disulfide S-oxidoreductase, encoded by WWS_RS10900.
Subsystem: Others